KBase model GCF_001307545.1: Inositol phosphate metabolism
Organism: Mycolicibacterium fortuitum
3 reactions and 2 genes.
The model file names no subsystems; reactions are grouped by the subsystem or pathway that their identifiers have in BiGG, VMH, KEGG or MetaCyc, so a group may be only a fragment of its pathway.

1. 1D-myo-Inositol 1-phosphate phosphohydrolase, EC 3.1.3.25
   H2O + Inositol 1-phosphate => Phosphate + L-Inositol  (cytosol)
   Genes: XA26_RS13030

2. myo-Inositol-1-phosphate synthase
   Inositol 1-phosphate <=> D-glucose-6-phosphate  (cytosol)
   Genes: XA26_RS29585

3. 1D-myo-Inositol 4-phosphate phosphohydrolase, EC 3.1.3.25
   H2O + Inositol 4-phosphate => Phosphate + L-Inositol  (cytosol)
   Genes: XA26_RS13030

Genes: XA26_RS13030, XA26_RS29585